Ubiquinone and other terpenoid-quinone biosynthesis in Streptococcus pneumoniae TCH8431 19A
Subsystem of AGORA2 Streptococcus pneumoniae TCH8431 19A, a genome-scale metabolic model of Streptococcus pneumoniae TCH8431 19A, version 2.01. It holds 21 reactions.

reaction | equation | compartment | EC | gene rule | PMID
2OMMBOX: oxidoreductase | 2-Octaprenyl-3-methyl-6-methoxy-1,4-benzoquinone + NADPH + O2 → H2O + NADP+ + 2-Octaprenyl-3-methyl-5-hydroxy-6-methoxy-1,4-benzoquinone | cytosol | 1.14.13.- | - | -
DMQMT2: 3-demethylubiquinone-9 3-o-methyltransferase | S-Adenosyl-L-methionine + 2-Octaprenyl-3-methyl-5-hydroxy-6-methoxy-1,4-benzoquinone ⇌ S-Adenosyl-L-homocysteine + Ubiquinone-8 | cytosol | 2.1.1.64 | - | -
AMMQT7rev: S-adenosylmethione:2-demthylmenaquinone methyltransferase (menaquinone 7), reversed | S-Adenosyl-L-homocysteine + H+ + Menaquinone 7 → 2-Demethylmenaquinone 7 + S-Adenosyl-L-methionine | cytosol | 2.1.1.163 | - | -
DHNAOT7: 1,4-dihydroxy-2-naphthoate polyprenyltransferase | 2-Demethylmenaquinone 7 + CO2 + NADH + Diphosphate → 1,4-Dihydroxy-2-naphthoate + all-trans-Heptaprenyl diphosphate + NAD+ | cytosol | 2.5.1.74 | - | -
DHNAOT4: 1,4-dihydroxy-2-naphthoate octaprenyltransferase | 1,4-Dihydroxy-2-naphthoate + H+ + all-trans-Octaprenyl diphosphate → 2-Demethylmenaquinol 8 + CO2 + Diphosphate | cytosol | 2.5.1.74 | - | -
AMMQT8: S-adenosylmethione:2-demthylmenaquinone methyltransferase (menaquinone 8) | 2-Demethylmenaquinone 8 + S-Adenosyl-L-methionine → S-Adenosyl-L-homocysteine + H+ + Menaquinone 8 | cytosol | - | - | -
DMQMT: 3-Dimethylubiquinonol 3-methyltransferase | 2-Octaprenyl-3-methyl-5-hydroxy-6-methoxy-1,4-benzoquinol + S-Adenosyl-L-methionine → S-Adenosyl-L-homocysteine + H+ + Ubiquinol-8 | cytosol | 2.1.1.64 | - | -
OHPHM: 2-octaprenyl-6-hydroxyphenol methylase | 2-Octaprenyl-6-hydroxyphenol + S-Adenosyl-L-methionine → 2-Octaprenyl-6-methoxyphenol + S-Adenosyl-L-homocysteine + H+ | cytosol | 2.1.1.222, 2.1.1.64 | - | -
2OMPHH: 2-octaprenyl-6-methoxyphenol hydroxylase | 2-Octaprenyl-6-methoxyphenol + O2 → 2-Octaprenyl-6-methoxy-1,4-benzoquinone + H2O | cytosol | 1.14.13.- | - | -
OMPHHX3: 2-octaprenyl-6-methoxyphenol hydroxylase (anaerobic) | 2-Octaprenyl-6-methoxyphenol + 2 ATP + 3 H2O + NAD+ → 2-Octaprenyl-6-methoxy-1,4-benzoquinol + 2 ADP + 3 H+ + NADH + 2 phosphate | cytosol | 1.14.13.- | - | -
OMBZLM: 2-Octaprenyl-6-methoxy-benzoquinol methylase | 2-Octaprenyl-6-methoxy-1,4-benzoquinol + S-Adenosyl-L-methionine → 2-Octaprenyl-3-methyl-6-methoxy- 1,4-benzoquinol + S-Adenosyl-L-homocysteine + H+ | cytosol | 2.1.1.201 | - | -
OMMBLHX3: 2-Octaprenyl-3-methyl-6-methoxy-1,4-benzoquinol hydroxylase (anaerobic) | 2-Octaprenyl-3-methyl-6-methoxy- 1,4-benzoquinol + 2 ATP + 3 H2O + NAD+ → 2-Octaprenyl-3-methyl-5-hydroxy-6-methoxy-1,4-benzoquinol + 2 ADP + 3 H+ + NADH + 2 phosphate | cytosol | 1.14.13.- | - | -
CHRPL: Chorismate pyruvate lyase | chorismate → 4-hydroxybenzoate + Pyruvate | cytosol | 4.1.3.40 | - | -
HBZOPT: Hydroxybenzoate octaprenyltransferase | 4-hydroxybenzoate + all-trans-Octaprenyl diphosphate → 3-Octaprenyl-4-hydroxybenzoate + Diphosphate | cytosol | 2.5.1.39 | - | -
OPHBDC: Octaprenyl-hydroxybenzoate decarboxylase | 3-Octaprenyl-4-hydroxybenzoate + H+ → 2-Octaprenylphenol + CO2 | cytosol | 4.1.1.- | - | -
OPHHX3: 2-Octaprenylphenol hydroxylase (anaerobic) | 2-Octaprenylphenol + 2 ATP + 3 H2O + NAD+ → 2-Octaprenyl-6-hydroxyphenol + 2 ADP + 3 H+ + NADH + 2 phosphate | cytosol | - | - | -
2S6HCC: 2 succinyl 6 hydroxy 2 4 cyclohexadiene 1 carboxylate synthase | 2-Oxoglutarate + H+ + Isochorismate ⇌ 2-Succinyl-6-hydroxy-2,4-cyclohexadiene-1-carboxylate + CO2 + Pyruvate | cytosol | 4.2.99.20, 2.2.1.9 | - | -
SUCBZS: O-succinylbenzoate-CoA synthase | 2-Succinyl-6-hydroxy-2,4-cyclohexadiene-1-carboxylate → H2O + o-Succinylbenzoate | cytosol | 4.2.1.- | - | -
SUCBZL: o-succinylbenzoate-CoA ligase | ATP + CoA + o-Succinylbenzoate → AMP + Diphosphate + O-Succinylbenzoyl-CoA | cytosol | 6.2.1.26 | - | -
NPHS: naphthoate synthase | O-Succinylbenzoyl-CoA → CoA + 1,4-Dihydroxy-2-naphthoate | cytosol | 4.1.3.36 | - | -
ICHORS: isochorismate synthase | chorismate ⇌ Isochorismate | cytosol | 5.4.99.6 | - | -